One subsystem of CS_bin_18_pep (JianfengLiu1/Biohydrogen_GEMs_iMeta), a genome-scale metabolic model of an organism or community that the file does not name: 3 reactions and 3 genes.
The model file names no subsystems; reactions are grouped by the subsystem or pathway that their identifiers have in BiGG, VMH, KEGG or MetaCyc, so a group may be only a fragment of its pathway.

- 2-(alpha-Hydroxyethyl)thiamine diphosphate + Pyruvate -> (S)-2-Acetolactate + Thiamine diphosphate in the cytosol. Acetolactate synthase (step 2), encoded by CS_bin_18_GM000434 and CS_bin_18_GM001303.
- (S)-2-Aceto-2-hydroxybutanoate -> (R)-3-Hydroxy-3-methyl-2-oxopentanoate in the cytosol. Ketol-acid reductoisomerase, encoded by CS_bin_18_GM001260.
- (R)-3-Hydroxy-3-methyl-2-oxopentanoate + H+ + NADPH -> (R)-2,3-Dihydroxy-3-methylpentanoate + NADP+ in the cytosol. Ketol-acid reductoisomerase, (R)-2,3-Dihydroxy-3-methylpentanoate forming, encoded by CS_bin_18_GM001260.

Genes: CS_bin_18_GM000434, CS_bin_18_GM001303, CS_bin_18_GM001260

Subsystem: Amino acid metabolism: Valine, Leucine and Isoleucine biosynthesis